A KEGG organism pathway
Organism: Candidatus Phytoplasma oryzae (Prokaryotes > Bacteria > Mycoplasmatota > Phytoplasma)
Genes are placed on KEGG's reference pathway by orthology. The organism may not use every step.
Only part of this genome's gene assignments is listed here.

Reactions
2-Oxoglutarate => Succinyl-CoA. 2-Oxoglutarate + CoA + NAD+ <=> Succinyl-CoA + CO2 + NADH + H+ (R08549, EC 1.2.1.105). Catalysed by dihydrolipoyl dehydrogenase: lpdA (PIE28_00915).
2-Oxoadipate => Glutaryl-CoA. 2-Oxoadipate + CoA + NAD+ <=> Glutaryl-CoA + CO2 + NADH + H+ (R01933, EC 1.2.1.-). Catalysed by dihydrolipoyl dehydrogenase: lpdA.
Pyruvate => Acetyl-CoA. Pyruvate + CoA + NAD+ <=> Acetyl-CoA + CO2 + NADH + H+ (R00209, EC 1.2.1.104). Catalysed by pyruvate dehydrogenase E1 component subunit alpha: pdhA (PIE28_00895); dihydrolipoyl dehydrogenase: lpdA.
3-Methyl-2-oxobutanoic acid => 2-Methylpropanoyl-CoA. 3-Methyl-2-oxobutanoic acid + CoA + NAD+ <=> 2-Methylpropanoyl-CoA + CO2 + NADH + H+ (R01210, EC 1.2.1.25). Catalysed by dihydrolipoyl dehydrogenase: lpdA.
(S)-3-Methyl-2-oxopentanoic acid => (S)-2-Methylbutanoyl-CoA. (S)-3-Methyl-2-oxopentanoic acid + CoA + NAD+ <=> (S)-2-Methylbutanoyl-CoA + CO2 + NADH + H+ (R03171, EC 1.2.1.25). Catalysed by dihydrolipoyl dehydrogenase: lpdA.
4-Methyl-2-oxopentanoate => 3-Methylbutanoyl-CoA. 4-Methyl-2-oxopentanoate + CoA + NAD+ <=> 3-Methylbutanoyl-CoA + CO2 + NADH + H+ (R01651, EC 1.2.1.25). Catalysed by dihydrolipoyl dehydrogenase: lpdA.

The pathway described above: 2-Oxocarboxylic acid metabolism - Candidatus Phytoplasma oryzae
KEGG pathway poe01210
Class: Pathway map
